One subsystem of AGORA2 Helicobacter pylori R038b, a genome-scale metabolic model of Helicobacter pylori R038b, version 2.01: 6 reactions and 6 genes.
Reactions are grouped by the subsystem they have in other AGORA2 strains.

- 3,4-Dihydroxymandelaldehyde + proton + Nicotinamide adenine dinucleotide - reduced <-> 3,4-Dihydroxyphenylethyleneglycol + Nicotinamide adenine dinucleotide in the cytoplasm. 3, 4-Dihydroxyphenylethyleneglycol:NAD+ Oxidoreductase (EC 1.1.1.1), encoded by OUM_RS05260.
- L-Arogenate + Nicotinamide adenine dinucleotide <-> Carbon dioxide + Nicotinamide adenine dinucleotide - reduced + L-tyrosine in the cytoplasm. Arogenate dehydrogenase (NAD+) (EC 1.3.1.43), encoded by 1145115.3.1464_24.peg.
- 2-Oxoglutarate + L-tyrosine <-> 3-(4-hydroxyphenyl)pyruvate + L-glutamate in the cytoplasm. Tyrosine Transaminase (EC 2.6.1.1, 2.6.1.5, 2.6.1.57, 2.6.1.9), encoded by 1145115.3.803_10_21.peg.
- Nicotinamide adenine dinucleotide + Prephenate -> 3-(4-hydroxyphenyl)pyruvate + Carbon dioxide + Nicotinamide adenine dinucleotide - reduced in the cytoplasm. prephenate dehydrogenase (EC 1.3.1.12), encoded by 1145115.3.1464_24.peg.
- Nicotinamide adenine dinucleotide phosphate + Prephenate -> 3-(4-hydroxyphenyl)pyruvate + Carbon dioxide + Nicotinamide adenine dinucleotide phosphate - reduced in the cytoplasm. PrephenateNADP+ oxidoreductase(decarboxylating) (EC 1.3.1.13), encoded by OUM_RS09555 or WP_000643517.1.
- ATP + proton + Protein tyrosine <-> Protein Tyrosine Phosphate + ADP in the cytoplasm. ATP:[protein]-L-tyrosine O-phosphotransferase (receptor-type), encoded by WP_001168621.1.

Genes: OUM_RS05260, 1145115.3.1464_24.peg, OUM_RS09555, WP_000643517.1, WP_001168621.1, 1145115.3.803_10_21.peg

Subsystem: Tyrosine metabolism